Pentose phosphate pathway in Abyssicoccus albus
Subsystem of 1817405.5 (emmamglass/ProbioticsAndWomensHealth), a genome-scale metabolic model of Abyssicoccus albus. It holds 15 reactions and 22 genes.
The model file names no subsystems; reactions are grouped by the subsystem or pathway that their identifiers have in BiGG, VMH, KEGG or MetaCyc, so a group may be only a fragment of its pathway.
The model names genes by KEGG entries, such as sbac:BVH56_00740. These are probably homologs, not this organism's own genes.

1. Phosphoglucomutase, EC 5.4.2.2, 5.4.2.7
   Ribose 1-phosphate ⇌ alpha-D-Ribose 5-phosphate  (cytosol)
   Genes: sbac:BVH56_00740 or salx:SALLE_v1c03860 or sbac:BVH56_06645

2. Transketolase, EC 2.2.1.1
   D-Xylulose5-phosphate + alpha-D-Ribose 5-phosphate ⇌ Glyceraldehyde3-phosphate + Sedoheptulose7-phosphate  (cytosol)
   Genes: sbac:BVH56_04640

3. Transaldolase, EC 2.2.1.2
   Sedoheptulose7-phosphate + Glyceraldehyde3-phosphate ⇌ D-fructose-6-phosphate + D-Erythrose4-phosphate  (cytosol)
   Genes: sbac:BVH56_01325

4. D-Fructose 6-phosphate:D-glyceraldehyde-3-phosphate glycolaldehyde transferase, EC 2.2.1.1
   D-Xylulose5-phosphate + D-Erythrose4-phosphate ⇌ Glyceraldehyde3-phosphate + 6-O-phosphonato-beta-D-fructofuranose  (cytosol)
   Genes: sbac:BVH56_04640

5. 2-Deoxy-D-Ribose-5-Phosphate Acetaldehyde-Lyase (D-Glyceraldehyde-3-Phosphate-Forming), EC 4.1.2.4
   deoxyribose-5-phosphate ⇌ Acetaldehyde + Glyceraldehyde3-phosphate  (cytosol)
   Genes: sbac:BVH56_00725

6. 2-Deoxy-D-ribose 1-phosphate 1,5-phosphomutase, EC 5.4.2.7
   deoxyribose-1-phosphate ⇌ deoxyribose-5-phosphate  (cytosol)
   Genes: sbac:BVH56_00740

7. Deoxyribokinase, EC 2.7.1.15
   ADP + H+ + deoxyribose-5-phosphate ⇌ Thyminose + ATP  (cytosol)
   Genes: mbj:KQ51_01759 or prag:EKN56_09695 or sbg:SBG_1519

8. Ribokinase, EC 2.7.1.15
   D-Ribose + ATP ⇌ ADP + H+ + ribose-5-phosphate  (cytosol)
   Genes: mbj:KQ51_01759 or prag:EKN56_09695 or sbg:SBG_1519

9. 5-phosphoribose isomerase, EC 5.3.1.6
   ribose-5-phosphate ⇌ D-Ribulose5-phosphate  (cytosol)
   Genes: tit:Thit_0129 or pcay:FRD00_24375 or sbac:BVH56_01375

10. Phosphogluconate Dehydrogenase (Decarboxylating), EC 1.1.1.351, 1.1.1.44
   6-Phospho-D-gluconate + NADP ⇌ NADPH + CO2 + D-Ribulose5-phosphate  (cytosol)
   Genes: snu:SPNA45_01674 or mkr:MKOR_00050 or sbac:BVH56_03905

11. Erythrose-4-Phosphate Epimerase, EC 5.1.3.1
   D-Ribulose5-phosphate ⇌ D-Xylulose5-phosphate  (cytosol)
   Genes: sbac:BVH56_05135

12. 5-phosphoribose pyrophosphorylase, EC 2.7.6.1
   ATP + ribose-5-phosphate ⇌ PRPP + AMP + H+  (cytosol)
   Genes: sbac:BVH56_08490

13. 6-phosphoglucose dehydrogenase, EC 1.1.1.49
   NADP + beta-D-Glucose 6-phosphate ⇌ 6-phospho-D-glucono-1-5-lactone + NADPH + H+  (cytosol)
   Genes: sbac:BVH56_03915

14. 6-Phosphogluconolactonase, EC 3.1.1.31
   H2O + 6-phospho-D-glucono-1-5-lactone ⇌ H+ + 6-Phospho-D-gluconate  (cytosol)
   Genes: sbac:BVH56_01950

15. D-glucose:ubiquinone oxidoreductase, EC 1.1.5.2
   Q + ALPHA-D-GLUCOSE ⇌ Gluconolactone + QH2  (cytosol)
   Genes: marb:CJ263_04685 or rhoz:GXP67_09795 or sus:Acid_6767

Genes: sbac:BVH56_00740, salx:SALLE_v1c03860, sbac:BVH56_06645, tit:Thit_0129, pcay:FRD00_24375, sbac:BVH56_01375, sbac:BVH56_08490, sbac:BVH56_01325, snu:SPNA45_01674, mkr:MKOR_00050, sbac:BVH56_03905, mbj:KQ51_01759, prag:EKN56_09695, sbg:SBG_1519, sbac:BVH56_03915, marb:CJ263_04685, rhoz:GXP67_09795, sus:Acid_6767, sbac:BVH56_05135, sbac:BVH56_01950, sbac:BVH56_04640, sbac:BVH56_00725